De Novo Triacylglycerol Biosynthesis TG(8:0/i-16:0/12:0) (PW163920)

Organism: Bos taurus
Category: Metabolic
Propagated by homology from PW038537

Summary
A triglyceride (TG, triacylglycerol, TAG, or triacylglyceride) is an ester derived from glycerol and three fatty acids. Triglycerides are the main constituents of body fat in humans and other animals, as well as vegetable fat. They are also present in the blood to enable the bidirectional transference of adipose fat and blood glucose from the liver, and are a major component of human skin oils. (Wikipedia) De novo biosynthesis of triglycerides is also known as the phosphatidic acid pathway, and it is mainly associated with the liver and adipose tissue. All membrane-localized enzymes are coloured dark green in the image. First, dihydroxyacetone phosphate (or glycerone phosphate) from glycolysis is used by the cytosolic enzyme glycerol-3-phosphate dehydrogenase [NAD(+)] to synthesize sn-glycerol 3-phosphate. Second, the mitochondrial outer membrane enzyme glycerol-3-phosphate acyltransferase esterifies an acyl-group to the sn-1 position of sn-glycerol 3-phosphate to form 1-acyl-sn-glycerol 3-phosphate (lysophosphatidic acid or LPA). The next three steps are localized to the endoplasmic reticulum membrane. The enzyme 1-acyl-sn-glycerol-3-phosphate acyltransferase converts LPA into phosphatidic acid (1,2-diacyl-sn-glycerol 3-phosphate) by esterifying an acyl-group to the sn-2 position of the glycerol backbone. Next, magnesium-dependent phosphatidate phosphatase catalyzes the conversion of phosphatidic acid into diacylglycerol. Last, the enzyme diacylglycerol O-acyltransferase synthesizes triacylglycerol from diacylglycerol and a fatty acyl-CoA.

Reactions among these elements
1. Dihydroxyacetone phosphate + NADH => Glycerol 3-phosphate + NAD; catalysed by Glycerol-3-phosphate dehydrogenase [NAD(+)], cytoplasmic (GPD1)
2. Octanoyl-CoA + Glycerol 3-phosphate => Coenzyme A + LysoPA(8:0/0:0); catalysed by Glycerol-3-phosphate acyltransferase (GNPAT)
3. LysoPA(8:0/0:0) + Isohexadecanoyl-CoA => Coenzyme A + PA(8:0/i-16:0); catalysed by 1-Acyl-sn-glycerol-3-phosphate acyltransferase (AGPAT1)
4. PA(8:0/i-16:0) + Water => DG(8:0/i-16:0/0:0) + Phosphate; catalysed by Phosphatidate phosphatase
5. DG(8:0/i-16:0/0:0) + Lauroyl-CoA => TG(8:0/i-16:0/12:0) + Coenzyme A; catalysed by Diacylglycerol O-acyltransferase

Proteins
Glycerol-3-phosphate dehydrogenase [NAD(+)], cytoplasmic (GPD1, Q5EA88)

Metabolites
Coenzyme A; DG(8:0/i-16:0/0:0); Dihydroxyacetone phosphate; Glycerol 3-phosphate; Hydrogen Ion; Isohexadecanoyl-CoA; Lauroyl-CoA; LysoPA(8:0/0:0); NAD; NADH; Octanoyl-CoA; PA(8:0/i-16:0); Phosphate; TG(8:0/i-16:0/12:0); Water